Transport, extracellular in an organism or community that the file does not name
Subsystem of SRR9275469.asm1 (Gibbons-Lab/2021_microbiome_course_data), a genome-scale metabolic model of an organism or community that the file does not name. It holds 38 reactions and 30 genes.
The model file names no subsystems; reactions are grouped by the subsystem or pathway that their identifiers have in BiGG, VMH, KEGG or MetaCyc, so a group may be only a fragment of its pathway.

reaction | equation | compartment | EC | gene rule | PMID
Acetaldehyde reversible transport | Acetaldehyde [extracellular space] <=> Acetaldehyde [cytosol] | several | - | none (spontaneous) | -
Transport of N-Acetyl-L-Glutamate, Diffusion | N-Acetyl-L-glutamate [cytosol] <=> N-Acetyl-L-glutamate [extracellular space] | several | - | - | -
L alanine reversible transport via proton symport | L-Alanine [extracellular space] + H+ [extracellular space] => L-Alanine [cytosol] + H+ [cytosol] | several | - | k141_104_54 | -
Alanine-Sodium symporter | L-Alanine [extracellular space] + Sodium [extracellular space] => L-Alanine [cytosol] + Sodium [cytosol] | several | - | k141_104_54 or k141_142_16 or k141_33_20 or k141_37_12 | -
L arganine reversible transport via proton symport | L-Arginine [extracellular space] + H+ [extracellular space] => L-Arginine [cytosol] + H+ [cytosol] | several | - | k141_142_16 | -
ARGtiDF | L-Arginine [extracellular space] <=> L-Arginine [cytosol] | several | - | k141_142_16 | -
L-asparagine transport in via sodium symport | L-Asparagine [extracellular space] + Sodium [extracellular space] => L-Asparagine [cytosol] + Sodium [cytosol] | several | - | k141_33_20 | -
Benzoate transport (diffusion) | Benzoate [extracellular space] <=> Benzoate [cytosol] | several | - | none (spontaneous) | -
CAATPS | ATP [cytosol] + 2 Calcium [cytosol] + H2O [cytosol] => ADP [cytosol] + 2 Calcium [extracellular space] + H+ [extracellular space] + Phosphate [cytosol] | several | - | k141_99_44 | -
CO2 transporter via diffusion | CO2 [extracellular space] <=> CO2 [cytosol] | several | - | k141_58_104 (can also be spontaneous) | -
Deoxyribose transport via ABC system | ATP [cytosol] + Deoxyribose [extracellular space] + H2O [cytosol] => ADP [cytosol] + Deoxyribose [cytosol] + H+ [cytosol] + Phosphate [cytosol] | several | - | k141_134_16 and k141_140_2 | -
Iron  II  transport | Fe2+ [extracellular space] => Fe2+ [cytosol] | several | - | k141_104_59 or k141_151_52 or k141_161_9 or k141_33_145 | -
Glycoaldehydye reversible transport | Glycolaldehyde [extracellular space] <=> Glycolaldehyde [cytosol] | several | - | - | -
D-glucose transport in via proton symport | D-Glucose [extracellular space] + H+ [extracellular space] => D-Glucose [cytosol] + H+ [cytosol] | several | - | k141_106_20 or k141_143_111 | -
Glycerol transport via channel | Glycerol [cytosol] <=> Glycerol [extracellular space] | several | - | k141_58_104 | -
Glycine reversible transport via proton symport | Glycine [extracellular space] + H+ [extracellular space] => Glycine [cytosol] + H+ [cytosol] | several | - | k141_104_54 | -
Glycine transport via sodium symport | Glycine [extracellular space] + Sodium [extracellular space] => Glycine [cytosol] + Sodium [cytosol] | several | - | k141_33_20 or k141_37_12 | -
Guanine transport | Guanine [extracellular space] <=> Guanine [cytosol] | several | - | k141_117_75 | -
H2O transport via diffusion | H2O [extracellular space] <=> H2O [cytosol] | several | - | k141_106_20 or k141_149_21 or k141_58_104 (can also be spontaneous) | -
Potassium reversible transport  via proton symport | H+ [extracellular space] + Potassium [extracellular space] => H+ [cytosol] + Potassium [cytosol] | several | - | k141_60_66 or (k141_143_67 and k141_60_66) | -
LYStiDF | L-Lysine [extracellular space] <=> L-Lysine [cytosol] | several | - | k141_142_16 | -
D mannose transport in via proton symport | H+ [extracellular space] + D-Mannose [extracellular space] => H+ [cytosol] + D-Mannose [cytosol] | several | - | k141_57_13 | -
Sodium transport (uniport) | Sodium [extracellular space] => Sodium [cytosol] | several | - | k141_106_20 or k141_149_21 | -
Sodium proton antiporter  HNA is 11 | H+ [extracellular space] + Sodium [cytosol] => H+ [cytosol] + Sodium [extracellular space] | several | - | k141_104_100 or k141_55_102 or k141_60_21 or k141_94_35 | -
Nicotinamide acid uptake | Nicotinamide [extracellular space] <=> Nicotinamide [cytosol] | several | - | - | -
Ammonia reversible transport | Ammonium [extracellular space] <=> Ammonium [cytosol] | several | - | k141_48_135 | -
NO transport (diffusion) | Nitric oxide [extracellular space] <=> Nitric oxide [cytosol] | several | - | - | -
Octadecenoate  n C181  transport in via uniport | Octadecenoate (n-C18:1) [extracellular space] <=> Octadecenoate (n-C18:1) [cytosol] | several | - | - | -
Ornithine transport via diffusion | Ornithine [extracellular space] <=> Ornithine [cytosol] | several | - | k141_142_16 | -
Phenylacetaldehyde transport  extracellular | Phenylacetaldehyde [cytosol] <=> Phenylacetaldehyde [extracellular space] | several | - | - | -
Heme transport | Protoheme [extracellular space] <=> Protoheme [cytosol] | several | - | - | -
Phosphate reversible transport via symport | H+ [extracellular space] + Phosphate [extracellular space] => H+ [cytosol] + Phosphate [cytosol] | several | - | k141_122_7 | -
Spermidine transport in via proton antiport | H+ [extracellular space] + Spermidine [cytosol] => H+ [cytosol] + Spermidine [extracellular space] | several | - | k141_40_20 | -
Succinate transport via proton symport | H+ [extracellular space] + Succinate [extracellular space] => H+ [cytosol] + Succinate [cytosol] | several | - | k141_78_36 | -
Thymine reversible transport via facilated diffusion | Thymine [extracellular space] <=> Thymine [cytosol] | several | - | k141_117_75 | -
Uracil transport via facilated diffusion | Uracil [extracellular space] <=> Uracil [cytosol] | several | - | k141_117_75 | -
Urea transport via facilitate diffusion | Urea [extracellular space] <=> Urea [cytosol] | several | - | k141_104_19 or k141_106_20 or k141_149_21 | -
D xylose reversible transport | D-Xylose [extracellular space] <=> D-Xylose [cytosol] | several | - | k141_15_4 or k141_67_3 | -